561180.13 (emmamglass/ProbioticsAndWomensHealth): genome-scale metabolic model of Bifidobacterium gallicum DSM 20093 = LMG 11596
File 561180.13.sbml in the GitHub repository emmamglass/ProbioticsAndWomensHealth.

The model has 875 reactions, 935 metabolites and 530 genes. Metabolites by compartment: cytosol 884, extracellular 51.
The model file names no subsystems; reactions are grouped by the subsystem or pathway that their identifiers have in BiGG, VMH, KEGG or MetaCyc, so a group may be only a fragment of its pathway.

Subsystems (reactions, genes):
- Reactions with no subsystem: 91, 66
- Purine metabolism: 70, 66
- Exchange and demand reactions: 52, 0
- Transport: 44, 0
- Pyrimidine metabolism: 41, 35
- Fatty acid biosynthesis: 34, 9
- Arginine and proline metabolism: 22, 21
- Cysteine and methionine metabolism: 21, 24
- Glycolysis / Gluconeogenesis: 19, 29
- Valine, leucine and isoleucine biosynthesis: 17, 10
- Phenylalanine, tyrosine and tryptophan biosynthesis: 16, 20
- Nicotinate and nicotinamide metabolism: 16, 18
- Galactose metabolism: 16, 12
- Pentose phosphate pathway: 15, 19
- Glycine, serine and threonine metabolism: 15, 17
- One carbon pool by folate: 14, 10
- Alanine, aspartate and glutamate metabolism: 13, 21
- Phenylalanine metabolism: 13, 13
- Pantothenate and CoA biosynthesis: 12, 8
- Starch and sucrose metabolism: 12, 17
- Glycerophospholipid metabolism: 12, 9
- Amino sugar and nucleotide sugar metabolism: 12, 9
- Terpenoid backbone biosynthesis: 11, 8
- Histidine metabolism: 11, 12
- Folate biosynthesis: 11, 9
- Pentose and glucuronate interconversions: 10, 9
- Glycerolipid metabolism: 10, 15
- Tryptophan metabolism: 10, 5
- Thiamine metabolism: 9, 7
- Lysine biosynthesis: 9, 13
- Peptidoglycan biosynthesis: 8, 9
- Fructose and mannose metabolism: 8, 9
- Porphyrin and chlorophyll metabolism: 7, 11
- Citrate cycle (TCA cycle): 7, 8
- Drug metabolism - other enzymes: 7, 8
- Streptomycin biosynthesis: 6, 10
- Vitamin B6 metabolism: 6, 4
- Glucosinolate biosynthesis: 6, 1
- Propanoate metabolism: 5, 6
- Selenocompound metabolism: 5, 12
- Pyruvate metabolism: 5, 5
- Glyoxylate and dicarboxylate metabolism: 5, 7
- Tyrosine metabolism: 5, 5
- Glutathione metabolism: 5, 5
- Valine, leucine and isoleucine degradation: 5, 5
- Butanoate metabolism: 5, 2
- Riboflavin metabolism: 4, 6
- Chloroalkane and chloroalkene degradation: 4, 4
- Nitrogen metabolism: 4, 6
- D-Glutamine and D-glutamate metabolism: 4, 5
- Primary bile acid biosynthesis: 4, 1
- Aminobenzoate degradation: 3, 3
- Drug metabolism - cytochrome P450: 3, 1
- Carotenoid biosynthesis: 3, 1
- C5-Branched dibasic acid metabolism: 3, 3
- Lipopolysaccharide biosynthesis: 3, 3
- Sphingolipid metabolism: 3, 5
- Ubiquinone and other terpenoid-quinone biosynthesis: 3, 6
- Biotin metabolism: 3, 4
- Sulfur metabolism: 3, 1
- Carbon fixation in photosynthetic organisms: 3, 3
- Steroid hormone biosynthesis: 3, 2
- Metabolism of xenobiotics by cytochrome P450: 2, 2
- Phenylpropanoid biosynthesis: 2, 4
- Cyanoamino acid metabolism: 2, 3
- Benzoate degradation: 2, 4
- Naphthalene degradation: 2, 2
- Fatty Acid Degradation: 2, 3
- molybdenum cofactor biosynthesis: 2, 3
- Limonene and pinene degradation: 2, 2
- Lipoic acid metabolism: 2, 1
- D-Alanine metabolism: 2, 4
- Aminoacyl-tRNA biosynthesis: 2, 3
- Butirosin and neomycin biosynthesis: 2, 2
- Inositol phosphate metabolism: 2, 1
- Taurine and hypotaurine metabolism: 2, 2
- capsaicin biosynthesis: 2, 0
- thiosulfate oxidation II (via tetrathionate): 2, 0
- archaetidylserine and archaetidylethanolamine biosynthesis: 2, 0
- base-degraded thiamine salvage: 1, 1
- cyanate degradation: 1, 1
- Styrene degradation: 1, 1
- pyruvate fermentation to acetate and lactate I: 1, 1
- superpathway of cytosolic glycolysis (plants), pyruvate dehydrogenase and TCA cycle: 1, 1
- Retinol metabolism: 1, 1
- Caprolactam degradation: 1, 1
- beta-Alanine metabolism: 1, 1
- Ascorbate and aldarate metabolism: 1, 1
- superpathway of seleno-compound metabolism: 1, 1
- lactose degradation II: 1, 3
- Phosphonate and phosphinate metabolism: 1, 1
- N-Glycan biosynthesis: 1, 1
- Biosynthesis of unsaturated fatty acids: 1, 1
- Biosynthesis of type II polyketide products: 1, 1
- glycerol degradation V: 1, 1
- Methane metabolism: 1, 1
- enterobacterial common antigen biosynthesis: 1, 2
- phenazine-1-carboxylate biosynthesis: 1, 1
- Chlorocyclohexane and chlorobenzene degradation: 1, 1
- Biosynthesis of ansamycins: 1, 1
- trehalose degradation I (low osmolarity): 1, 1
- nitrate reduction I (denitrification): 1, 0
- indole-3-acetate degradation: 1, 0
- nitrite-dependent anaerobic methane oxidation: 1, 0
- 4-aminophenol degradation: 1, 0
- Monoterpenoid biosynthesis: 1, 0
- 9-decynoate biosynthesis: 1, 0
- nitrate reduction V (assimilatory): 1, 0
- L-lysine biosynthesis I: 1, 0
- rubber biosynthesis: 1, 0
- oleoresin monoterpene volatiles biosynthesis: 1, 0
- iron reduction and absorption: 1, 0
- poly(ribitol phosphate) wall teichoic acid biosynthesis I (B. subtilis): 1, 0
- L-methionine biosynthesis IV (archaea): 1, 0

Biomass reaction Biomass Reaction: 0.4 Protein biosynthesis + 0.15 RNA transcription + 0.05 DNA replication + 0.05 Lipid + 0.2 Cell Wall polymer + 0.2 Cofactor Pool + 20 H2O + 20 ATP => Biomass + 20 ADP + 20 Phosphate